Valine, leucine and isoleucine degradation in an organism or community that the file does not name
Subsystem of Mageeibacillus_0 (cgj-tang/MAMBO_MCMC_run), a genome-scale metabolic model of an organism or community that the file does not name. It holds 4 reactions and 1 gene.
The model file names no subsystems; reactions are grouped by the subsystem or pathway that their identifiers have in BiGG, VMH, KEGG or MetaCyc, so a group may be only a fragment of its pathway.

1. (2S,3S)-3-hydroxy-2-methylbutanoyl-CoA:NAD+ oxidoreductase, EC 1.1.1.178, 1.1.1.35
   NAD + 2-methyl-3-hydroxy-butyryl-CoA ⇌ NADH + H+ + 2-Methylacetoacetyl-CoA  (cytosol_0)
   Genes: unknown gene and (kb|g.3028.peg.948)

2. L-Isoleucine:2-oxoglutarate aminotransferase, EC 2.6.1.42
   2-Oxoglutarate + L-Isoleucine → L-Glutamate + 3MOP  (cytosol_0)
   Genes: unknown gene

3. L-Leucine:2-oxoglutarate aminotransferase, EC 2.6.1.42, 2.6.1.6, 2.6.1.67
   2-Oxoglutarate + L-Leucine → L-Glutamate + 4MOP  (cytosol_0)
   Genes: unknown gene

4. L-leucine:NAD+ oxidoreductase(deaminating), EC 1.4.1.9
   H2O + NAD + L-Leucine → NADH + NH3 + H+ + 4MOP  (cytosol_0)
   Genes: unknown gene